A KEGG organism pathway
Organism: Rhodopseudomonas palustris TIE-1 (Prokaryotes > Bacteria > Alphaproteobacteria > Rhodopseudomonas)
Genes are placed on KEGG's reference pathway by orthology. The organism may not use every step.

Reactions
  L-Aspartate => 4-Phospho-L-aspartate. ATP + L-Aspartate <=> ADP + 4-Phospho-L-aspartate (R00480, EC 2.7.2.4). Catalysed by aspartate kinase: Rpal_0608.
  Sulfate => Adenylyl sulfate. ATP + Sulfate <=> Diphosphate + Adenylyl sulfate (R00529, EC 2.7.7.4). Catalysed by bifunctional enzyme CysN/CysC: Rpal_0824; sulfate adenylyltransferase subunit 2: Rpal_0823.
  Pyruvate + L-Aspartate 4-semialdehyde => (2S,4S)-4-Hydroxy-2,3,4,5-tetrahydrodipicolinate. L-Aspartate 4-semialdehyde + Pyruvate <=> (2S,4S)-4-Hydroxy-2,3,4,5-tetrahydrodipicolinate + H2O (R10147, EC 4.3.3.7). Catalysed by 4-hydroxy-tetrahydrodipicolinate synthase: Rpal_0966, Rpal_1759, Rpal_2961, Rpal_3407, Rpal_3603.
  (2S,4S)-4-Hydroxy-2,3,4,5-tetrahydrodipicolinate => 2,3,4,5-Tetrahydrodipicolinate. 2,3,4,5-Tetrahydrodipicolinate + NAD+ + H2O <=> (2S,4S)-4-Hydroxy-2,3,4,5-tetrahydrodipicolinate + NADH + H+ (R04198, EC 1.17.1.8). Catalysed by 4-hydroxy-tetrahydrodipicolinate reductase: Rpal_0342.
  (2S,4S)-4-Hydroxy-2,3,4,5-tetrahydrodipicolinate => 2,3,4,5-Tetrahydrodipicolinate. 2,3,4,5-Tetrahydrodipicolinate + NADP+ + H2O <=> (2S,4S)-4-Hydroxy-2,3,4,5-tetrahydrodipicolinate + NADPH + H+ (R04199, EC 1.17.1.8). Catalysed by 4-hydroxy-tetrahydrodipicolinate reductase: Rpal_0342.

Other genes on the map
  Rpal_0229: aspartate-semialdehyde dehydrogenase [K00133; EC 1.2.1.11]

Compounds on the reference map, across all species
S-Adenosyl-L-methionine; Pyruvate; L-Aspartate; Sulfate; L-Arginine; L-Serine; L-Tyrosine; L-Threonine; Adenylyl sulfate; L-Aspartate 4-semialdehyde; Isonocardicin A; 3-(4-Hydroxyphenyl)pyruvate; Nocardicin E; Nocardicin A; 4-Phospho-L-aspartate; (S)-4-Hydroxymandelate; 4-Hydroxyphenylglyoxylate; 2,3,4,5-Tetrahydrodipicolinate; N-Acetyl-L-2-amino-6-oxopimelate; L-4-Hydroxyphenylglycine; SQ 26180; Nocardicin C; Isonocardicin C; Nocardicin G; (2S,4S)-4-Hydroxy-2,3,4,5-tetrahydrodipicolinate; C20911; C20912; C20913; C20914; C20915; C20916; Tabtoxin; Tabtoxinine-beta-lactam; Isotabtoxin; Tabtoxinine-delta-lactam; N1-Acetyl-tabtoxinine-beta-lactam; Sulfazecin; MM 42842; 3alpha-Hydroxy-3-aminoacylmonobactamic acid

This pathway is Monobactam biosynthesis - Rhodopseudomonas palustris TIE-1.
KEGG pathway rpt00261
Class: Metabolism > Biosynthesis of other secondary metabolites

Monobactams are beta-lactam antibiotics containing a monocyclic beta-lactam nucleus, which is structurally different from penicillin and cephalosporin core structures with another fused ring. This diagram shows biosynthesis of nocardicin A, a naturally occurring monobactam, via the pentapeptide formed by condensation of L-4-hydroxyphenylglycine (L-pHPG), L-arginine and L-serine. Other naturally occurring monobactams are also shown but the biosynthetic pathway is not yet fully characterized. Sulfazecin and other 3-aminomonobactamic acid derivatives are derived from serine or threonine, and tabtoxinine-beta-lactam is a phytotoxin. Aztreonam, a synthetic monobactam originally isolated as SQ 26,180 from Chromobacterium violaceum, is the first clinically used monobactam.

Related pathways
  Alanine, aspartate and glutamate metabolism; Glycine, serine and threonine metabolism; Lysine biosynthesis; Phenylalanine, tyrosine and tryptophan biosynthesis
